Peptidoglycan biosynthesis in Synechococcus sp. KORDI-52
Subsystem of KBase model GCF_000737595.1, a genome-scale metabolic model of Synechococcus sp. KORDI-52. It holds 7 reactions and 4 genes.
The model file names no subsystems; reactions are grouped by the subsystem or pathway that their identifiers have in BiGG, VMH, KEGG or MetaCyc, so a group may be only a fragment of its pathway.

- H2O + Bactoprenyl diphosphate => Phosphate + 2 H+ + Undecaprenylphosphate in the cytosol. Undecaprenyl-diphosphate phosphohydrolase (EC 3.6.1.27), encoded by KR52_RS04255.
- Undecaprenylphosphate + UDPMurAc(oyl-L-Ala-D-gamma-Glu-L-Lys-D-Ala-D-Ala) <=> UMP + MurAc(oyl-L-Ala-D-gamma-Glu-L-Lys-D-Ala-D-Ala)-diphospho- undecaprenol in the cytosol. UDPMurAc(oyl-L-Ala-D-gamma-Glu-L-Lys-D-Ala-D-Ala):undecaprenyl-phosphate phospho-N-acetylmuramoyl-pentapeptide-transferase (EC 2.7.8.13), encoded by KR52_RS02460.
- Undecaprenylphosphate + UDP-N-acetylmuramoyl-L-alanyl-D-glutamyl-6-carboxy-L-lysyl-D-alanyl- D-alanine <=> UMP + Undecaprenyl-diphospho-N-acetylmuramoyl-L-alanyl-D-glutamyl-meso-2-6-diaminopimeloyl-D-alanyl-D-alanine in the cytosol. UDP-N-acetylmuramoyl-L-alanyl-gamma-D-glutamyl-meso-2,6-diaminopimeloyl-D-alanyl-D-alanine:undecaprenyl-phosphate phospho-N-acetylmuramoyl-pentapeptide-transferase (EC 2.7.8.13), encoded by KR52_RS02460.
- UDP-N-acetylglucosamine + Undecaprenyl-diphospho-N-acetylmuramoyl-L-alanyl-D-glutamyl-meso-2-6-diaminopimeloyl-D-alanyl-D-alanine <=> UDP + Undecaprenyl-diphospho-N-acetylmuramoyl--N-acetylglucosamine-L-ala-D-glu-meso-2-6-diaminopimeloyl-D-ala-D-ala in the cytosol. UDP-N-acetyl-D-glucosamine:undecaprenyl-diphospho-N-acetylmuramoyl-L-alanyl-gamma-D-glutamyl-meso-2,6-diaminopimeloyl-D-alanyl-D-alanine 4-beta-N-acetylglucosaminlytransferase (EC 2.4.1.227), encoded by KR52_RS03490.
- ATP + NH3 + Undecaprenyl-diphospho-N-acetylmuramoyl--N-acetylglucosamine-L-ala-D-glu-meso-2-6-diaminopimeloyl-D-ala-D-ala => ADP + Phosphate + H+ + Undecaprenyl-diphospho-N-acetylmuramoyl-(N-acetylglucosamine)-L-alanyl-D-glutaminyl-meso-2,6-diaminopimeloyl-D-alanyl-D-alanine in the cytosol. Undecaprenyl-diphospho-N-acetylmuramoyl-(N-acetylglucosamine)- (EC 6.3.1.2), encoded by KR52_RS09745.
- UDP-N-acetylglucosamine + MurAc(oyl-L-Ala-D-gamma-Glu-L-Lys-D-Ala-D-Ala)-diphospho- undecaprenol <=> UDP + Undecaprenyl-diphospho-N-acetylmuramoyl-(N-acetylglucosamine)-L-alanyl-gamma-D-glutamyl-L-lysyl-D-alanyl-D-alanine in the cytosol. UDP-N-acetyl-D-glucosamine:N-acetyl-alpha-D-muramyl(oyl-L-Ala-gamma-D-Glu-L-Lys-D-Ala-D-Ala)-diphosphoundecaprenol 4-beta-N-acetylglucosaminlytransferase (EC 2.4.1.227), encoded by KR52_RS03490.
- ATP + NH3 + Undecaprenyl-diphospho-N-acetylmuramoyl-(N-acetylglucosamine)-L-alanyl-gamma-D-glutamyl-L-lysyl-D-alanyl-D-alanine => ADP + Phosphate + H+ + Undecaprenyl-diphospho-N-acetylmuramoyl-(N-acetylglucosamine)-L-alanyl-D-isoglutaminyl-L-lysyl-D-alanyl-D-alanine in the cytosol. Undecaprenyl-diphospho-N-acetylmuramoyl-(N-acetylglucosamine)-L-alanyl-gamma-D-glutamyl-L-lysyl-D-alanyl-D-alanine:ammonia ligase (ADP-forming) (EC 6.3.5.-), encoded by KR52_RS09745.